iYL1228 strain model KP12796: Exchange
Organism: Klebsiella pneumoniae strain KP12796
20 reactions and 6 genes.

1. Tetrapeptide L,D-carboxypeptidase (periplasm) (4PCPpp)
   L-alanine-D-glutamate-meso-2,6-diaminoheptanedioate-D-alanine + H2O => L-alanine-D-glutamate-meso-2,6-diaminoheptanedioate + D-Alanine  (periplasm)

2. Aconitate isomerase (spontaneous) (ACONIs), EC 5.3.3.7
   Trans-Aconitate <=> Cis-Aconitate  (cytosol)
   Genes: KPN_SPONT

3. N-Acetyl-D-glucosamine(anhydrous)N-Acetylmuramyl-tetrapeptide L,D-carboxypeptidase (periplasmic) (AGM4PCPpp)
   N-Acetyl-D-glucosamine(anhydrous)N-Acetylmuramyl-tetrapeptide + H2O => D-Alanine + N-Acetyl-D-glucosamine(anhydrous)N-Acetylmuramyl-tripeptide  (periplasm)

4. Agmatine/putrescine antiporter (periplasm) (AGMPTRCtpp)
   Agmatine [periplasm] + Putrescine [cytosol] <=> Agmatine [cytosol] + Putrescine [periplasm]
   Genes: KPN_00537

5. L-2-amino-3-oxobutanoate decarboxylation (spontaneous) (AOBUTDs), EC 1.1.1.381
   L-2-Amino-3-oxobutanoate + H+ => Aminoacetone + CO2  (cytosol)
   Genes: KPN_SPONT

6. 3',5'-bisphosphate nucleotidase (BPNT), EC 3.1.3.7, 3.1.3.97
   H2O + Adenosine 3',5'-bisphosphate => AMP C10H12N5O7P + Phosphate  (cytosol)

7. 2,3-diketo-5-methylthio-1-phosphopentane degradation reaction (DKMPPD)
   2,3-diketo-5-methylthio-1-phosphopentane + H2O + O2 => 2-keto-4-methylthiobutyrate + Formate + 2 H+ + Phosphate  (cytosol)

8. 2-keto-4-methylthiobutyrate transamination (UNK3), EC 2.6.1.5, 2.6.1.57
   2-keto-4-methylthiobutyrate + L-Glutamate => 2-Oxoglutarate + L-Methionine  (cytosol)

9. 2,3-diketo-5-methylthio-1-phosphopentane degradation reaction (DKMPPD3)
   2,3-diketo-5-methylthio-1-phosphopentane + 3 H2O + 2 NAD+ => 2-keto-4-methylthiobutyrate + Formate + 4 H+ + 2 NADH + Phosphate  (cytosol)

10. DNA (cytosine-5-)-methyltransferase (DNAMTn2r), EC 2.1.1.37
   S-Adenosyl-L-methionine + DNA <=> S-Adenosyl-L-homocysteine + DNA 5-methylcytosine + H+  (cytosol)
   Genes: dcm

11. Dihydroneopterin monophosphate dephosphorylase (DNMPPA), EC 3.6.1, 3.6.1.-
   Dihydroneopterin monophosphate + H2O => Dihydroneopterin + Phosphate  (cytosol)

12. Ferrochelatase (FCLT), EC 4.99.1.1
   Fe2+ + Protoporphyrin => 2 H+ + Protoheme C34H30FeN4O4  (cytosol)

13. Beta-fructofuranosidase (FFSD), EC 3.2.1.26
   H2O + Sucrose 6-phosphate => D-Fructose + D-Glucose 6-phosphate  (cytosol)
   Genes: KPN_00513

14. Malonyl-ACP transferase (MACPT), EC 2.3.1.187
   Acetyl-ACP + Malonate => Acetate + Malonyl-[acyl-carrier protein]  (cytosol)
   Genes: KPN_01563

15. NAD nucleosidase (NADN), EC 3.2.2.5, 3.2.2.6, 3.5.1.-
   H2O + NAD+ => ADPribose C15H21N5O14P2 + H+ + Nicotinamide  (cytosol)

16. 2-Octaprenylphenol hydroxylase (anaerobic) (OPHHX3)
   2-Octaprenylphenol + 2 ATP C10H12N5O13P3 + 3 H2O + NAD+ => 2-Octaprenyl-6-hydroxyphenol + 2 ADP C10H12N5O10P2 + 3 H+ + NADH + 2 Phosphate  (cytosol)

17. Pyridoxine 5'-phosphate oxidase (anaerboic (PDX5PO2)
   NAD+ + Pyridoxine 5'-phosphate => H+ + NADH + Pyridoxal 5'-phosphate  (cytosol)

18. Phospholipase A2 (phosphatidate, n-C16:1) (periplasm) (PLIPA2A161pp)
   H2O + 1,2-dihexadec-9-enoyl-sn-glycerol 3-phosphate => 1-hexadec-9-enoyl-sn-glycerol 3-phosphate + H+ + Hexadecenoate (n-C16:1)  (periplasm)
   Genes: pldA

19. Ribose 1-phosphokinase (R1PK)
   ATP C10H12N5O13P3 + Alpha-D-Ribose 1-phosphate => ADP C10H12N5O10P2 + H+ + D-Ribose 1,5-bisphosphate  (cytosol)

20. Transport (cytoplasm to periplasm) (ULA4Ntppi)
   Undecaprenyl phosphate-4-amino-4-deoxy-L-arabinose [cytosol] => Undecaprenyl phosphate-4-amino-4-deoxy-L-arabinose [periplasm]

Genes: KPN_SPONT, KPN_00537, dcm, KPN_00513, KPN_01563, pldA